One subsystem of SRR9205963.asm1 (Gibbons-Lab/2021_microbiome_course_data), a genome-scale metabolic model of an organism or community that the file does not name: 8 reactions and 4 genes.
The model file names no subsystems; reactions are grouped by the subsystem or pathway that their identifiers have in BiGG, VMH, KEGG or MetaCyc, so a group may be only a fragment of its pathway.

1. HMEDS
   2-C-methyl-D-erythritol 2,4-cyclodiphosphate + 2 Reduced ferredoxin -> 2 Oxidized ferredoxin + H2O + Hmbpp c  (cytosol)
   Genes: k141_61_46

2. HMEDR
   2 H+ + Hmbpp c + NADH -> H2O + Isopentenyl diphosphate + NAD+  (cytosol)
   Genes: k141_50_42

3. DCPDPS
   Farnesyl diphosphate + 7 Isopentenyl diphosphate -> (E,E,E,E,E,E,E,Z,Z) Decaprenyl diphosphate + 7 Diphosphate  (cytosol)

4. UDPDPS2
   (E,E,E,E,E,E,E,Z,Z) Decaprenyl diphosphate + Isopentenyl diphosphate + H+ -> Diphosphate + Undecaprenyl diphosphate  (cytosol)
   Genes: k141_17_15

5. Decaprenyl synthase, EC 2.5.1.91
   Farnesyl diphosphate + 7 Isopentenyl diphosphate -> All trans Decaprenyl diphosphate + 7 Diphosphate  (cytosol)
   Genes: k141_17_15 or k141_31_60

6. Undecaprenyl-diphosphate synthase
   All trans Decaprenyl diphosphate + Isopentenyl diphosphate + H+ -> Diphosphate + Undecaprenyl diphosphate  (cytosol)
   Genes: k141_17_15

7. IPDPUDCT
   Geranylgeranyl diphosphate + 7 Isopentenyl diphosphate + H+ -> 7 Diphosphate + Undecaprenyl diphosphate  (cytosol)
   Genes: k141_17_15

8. 2C-methyl-D-erythritol 2,4 cyclodiphosphate dehydratase
   2-C-methyl-D-erythritol 2,4-cyclodiphosphate + H+ -> 1-hydroxy-2-methyl-2-(E)-butenyl 4-diphosphate + H2O  (cytosol)
   Genes: k141_61_46

Genes: k141_17_15, k141_31_60, k141_50_42, k141_61_46

Subsystem: Polyprenyl Metabolism